A KEGG organism pathway
Organism: Chryseobacterium sp. D764 (Prokaryotes > Bacteria > Bacteroidota > Chryseobacterium)
The steps and any description are KEGG's general ones. This genome's genes are matched to them by orthology.
Only part of this genome's gene assignments is listed here.

[Reaction sequence 1 (genes listed for only part of it)]
Step 1: Pyruvate => (S)-2-Acetolactate. (S)-2-Acetolactate + CO2 <=> 2 Pyruvate (R00226, EC 2.2.1.6). Catalysed by acetolactate synthase I/II/III large subunit: ilvB (KYG33_21335).
Step 2: (S)-2-Acetolactate <=> 3-Hydroxy-3-methyl-2-oxobutanoic acid (R05071, EC 1.1.1.86). Catalysed by ketol-acid reductoisomerase: ilvC (KYG33_21345).
Step 3: 3-Hydroxy-3-methyl-2-oxobutanoic acid => (R)-2,3-Dihydroxy-3-methylbutanoate. (R)-2,3-Dihydroxy-3-methylbutanoate + NADP+ <=> 3-Hydroxy-3-methyl-2-oxobutanoic acid + NADPH + H+ (R04440, EC 1.1.1.86). Catalysed by ketol-acid reductoisomerase: ilvC.
- Alternative to steps 2-3: (S)-2-Acetolactate => (R)-2,3-Dihydroxy-3-methylbutanoate. (R)-2,3-Dihydroxy-3-methylbutanoate + NADP+ <=> (S)-2-Acetolactate + NADPH + H+ (R04439, EC 1.1.1.86). Catalysed by ketol-acid reductoisomerase: ilvC.
Step 4: (R)-2,3-Dihydroxy-3-methylbutanoate => 3-Methyl-2-oxobutanoic acid. (R)-2,3-Dihydroxy-3-methylbutanoate <=> 3-Methyl-2-oxobutanoic acid + H2O (R04441, EC 4.2.1.9). Catalysed by dihydroxy-acid dehydratase: ilvD (KYG33_21330).
Step 5: 3-Methyl-2-oxobutanoic acid <=> L-Valine. Reaction R01214.
Step 6: New starting compound: 2-Oxobutanoate => (S)-2-Aceto-2-hydroxybutanoate. Pyruvate + 2-Oxobutanoate <=> (S)-2-Aceto-2-hydroxybutanoate + CO2 (R08648, EC 2.2.1.6). Catalysed by acetolactate synthase I/II/III large subunit: ilvB.
Step 7: (S)-2-Aceto-2-hydroxybutanoate <=> (R)-3-Hydroxy-3-methyl-2-oxopentanoate (R05069, EC 1.1.1.86). Catalysed by ketol-acid reductoisomerase: ilvC.
Step 8: (R)-3-Hydroxy-3-methyl-2-oxopentanoate => (R)-2,3-Dihydroxy-3-methylpentanoate. (R)-2,3-Dihydroxy-3-methylpentanoate + NADP+ <=> (R)-3-Hydroxy-3-methyl-2-oxopentanoate + NADPH + H+ (R05068, EC 1.1.1.86). Catalysed by ketol-acid reductoisomerase: ilvC.
Step 9: (R)-2,3-Dihydroxy-3-methylpentanoate => (S)-3-Methyl-2-oxopentanoic acid. (R)-2,3-Dihydroxy-3-methylpentanoate <=> (S)-3-Methyl-2-oxopentanoic acid + H2O (R05070, EC 4.2.1.9). Catalysed by dihydroxy-acid dehydratase: ilvD.
Step 10: (S)-3-Methyl-2-oxopentanoic acid <=> L-Isoleucine. Reaction R02199.

[Reaction sequence 2 (genes listed for only part of it)]
Step 1: 5-Phospho-alpha-D-ribose 1-diphosphate => 1-(5-Phospho-D-ribosyl)-ATP. 1-(5-Phospho-D-ribosyl)-ATP + Diphosphate <=> ATP + 5-Phospho-alpha-D-ribose 1-diphosphate (R01071, EC 2.4.2.17). Catalysed by ATP phosphoribosyltransferase: hisG (KYG33_03080).
Step 2: 1-(5-Phospho-D-ribosyl)-ATP => Phosphoribosyl-AMP. Reaction R04035.
Step 3: Phosphoribosyl-AMP => 5-(5-Phospho-D-ribosylaminoformimino)-1-(5-phosphoribosyl)-imidazole-4-carboxamide. Reaction R04037.
Step 4: 5-(5-Phospho-D-ribosylaminoformimino)-1-(5-phosphoribosyl)-imidazole-4-carboxamide <=> N-(5'-Phospho-D-1'-ribulosylformimino)-5-amino-1-(5''-phospho-D-ribosyl)-4-imidazolecarboxamide (R04640, EC 5.3.1.16). Catalysed by phosphoribosylformimino-5-aminoimidazole carboxamide ribotide isomerase: hisA (KYG33_03105).
Step 5: N-(5'-Phospho-D-1'-ribulosylformimino)-5-amino-1-(5''-phospho-D-ribosyl)-4-imidazolecarboxamide => D-erythro-1-(Imidazol-4-yl)glycerol 3-phosphate. N-(5'-Phospho-D-1'-ribulosylformimino)-5-amino-1-(5''-phospho-D-ribosyl)-4-imidazolecarboxamide + L-Glutamine <=> D-erythro-1-(Imidazol-4-yl)glycerol 3-phosphate + 1-(5'-Phosphoribosyl)-5-amino-4-imidazolecarboxamide + L-Glutamate (R04558, EC 4.3.2.10). Catalysed by imidazole glycerol-phosphate synthase subunit HisF: hisF (KYG33_03110); imidazole glycerol-phosphate synthase subunit HisH: hisH (KYG33_03100).
Step 6: D-erythro-1-(Imidazol-4-yl)glycerol 3-phosphate => 3-(Imidazol-4-yl)-2-oxopropyl phosphate. D-erythro-1-(Imidazol-4-yl)glycerol 3-phosphate <=> 3-(Imidazol-4-yl)-2-oxopropyl phosphate + H2O (R03457, EC 4.2.1.19). Catalysed by imidazoleglycerol-phosphate dehydratase / histidinol-phosphatase: hisB (KYG33_03095).
Step 7: 3-(Imidazol-4-yl)-2-oxopropyl phosphate => L-Histidinol phosphate. L-Histidinol phosphate + 2-Oxoglutarate <=> 3-(Imidazol-4-yl)-2-oxopropyl phosphate + L-Glutamate (R03243, EC 2.6.1.9). Catalysed by histidinol-phosphate aminotransferase: hisC (KYG33_03090).
Step 8: L-Histidinol phosphate => L-Histidinol. L-Histidinol phosphate + H2O <=> L-Histidinol + Orthophosphate (R03013, EC 3.1.3.15). Catalysed by imidazoleglycerol-phosphate dehydratase / histidinol-phosphatase: hisB.
Step 9: L-Histidinol => L-Histidinal. L-Histidinol + NAD+ <=> L-Histidinal + NADH + H+ (R03012, EC 1.1.1.23). Catalysed by histidinol dehydrogenase: hisD (KYG33_03085).
Step 10: L-Histidinal => L-Histidine. L-Histidinal + H2O + NAD+ <=> L-Histidine + NADH + H+ (R01163, EC 1.1.1.23). Catalysed by histidinol dehydrogenase: hisD.

[Reaction sequence 3]
Step 1: Glycerone phosphate <=> D-Glyceraldehyde 3-phosphate. D-Glyceraldehyde 3-phosphate <=> Glycerone phosphate (R01015, EC 5.3.1.1). Catalysed by triosephosphate isomerase (TIM): tpiA (KYG33_21300).
Step 2: D-Glyceraldehyde 3-phosphate <=> 3-Phospho-D-glyceroyl phosphate. D-Glyceraldehyde 3-phosphate + Orthophosphate + NAD+ <=> 3-Phospho-D-glyceroyl phosphate + NADH + H+ (R01061, EC 1.2.1.12). Catalysed by glyceraldehyde 3-phosphate dehydrogenase (phosphorylating): gap (KYG33_11250).
Step 3: 3-Phospho-D-glyceroyl phosphate <=> 3-Phospho-D-glycerate. ATP + 3-Phospho-D-glycerate <=> ADP + 3-Phospho-D-glyceroyl phosphate (R01512, EC 2.7.2.3). Catalysed by phosphoglycerate kinase: KYG33_14665.
Step 4: 3-Phospho-D-glycerate <=> 2-Phospho-D-glycerate. 2-Phospho-D-glycerate <=> 3-Phospho-D-glycerate (R01518, EC 5.4.2.12). Catalysed by 2,3-bisphosphoglycerate-independent phosphoglycerate mutase: gpmI (KYG33_02025).
Step 5: 2-Phospho-D-glycerate <=> Phosphoenolpyruvate. 2-Phospho-D-glycerate <=> Phosphoenolpyruvate + H2O (R00658, EC 4.2.1.11). Catalysed by enolase 1/2/3: eno (KYG33_17140).
Step 6: Phosphoenolpyruvate => Pyruvate. ATP + Pyruvate <=> ADP + Phosphoenolpyruvate (R00200, EC 2.7.1.40). Catalysed by pyruvate kinase: pyk (KYG33_12045).

[Reaction sequence 4]
Step 1: D-Fructose 6-phosphate + D-Glyceraldehyde 3-phosphate <=> D-Erythrose 4-phosphate + D-Xylulose 5-phosphate (R01067, EC 2.2.1.1). Catalysed by transketolase: KYG33_19450, KYG33_19455.
Step 2: D-Erythrose 4-phosphate + D-Fructose 6-phosphate <=> Sedoheptulose 7-phosphate + D-Glyceraldehyde 3-phosphate. Sedoheptulose 7-phosphate + D-Glyceraldehyde 3-phosphate <=> D-Erythrose 4-phosphate + D-Fructose 6-phosphate (R08575, EC 2.2.1.2). Catalysed by transaldolase: fsa (KYG33_05400).
Step 3: Sedoheptulose 7-phosphate + D-Glyceraldehyde 3-phosphate <=> D-Ribose 5-phosphate + D-Xylulose 5-phosphate (R01641, EC 2.2.1.1). Catalysed by transketolase: KYG33_19450, KYG33_19455.
Step 4: D-Xylulose 5-phosphate <=> D-Ribulose 5-phosphate. D-Ribulose 5-phosphate <=> D-Xylulose 5-phosphate (R01529, EC 5.1.3.1). Catalysed by ribulose-phosphate 3-epimerase: rpe (KYG33_01750).
Step 5: D-Ribulose 5-phosphate <=> D-Ribose 5-phosphate. D-Ribose 5-phosphate <=> D-Ribulose 5-phosphate (R01056, EC 5.3.1.6). Catalysed by ribose 5-phosphate isomerase B: rpiB (KYG33_14660).

[Reaction sequence 5 (genes listed for only part of it)]
Step 1: Oxaloacetate + Acetyl-CoA => Citrate. Citrate + CoA <=> Acetyl-CoA + H2O + Oxaloacetate (R00351, EC 2.3.3.1, 2.3.3.5). Catalysed by citrate synthase: KYG33_17145; 2-methylcitrate synthase: prpC (KYG33_01545).
Step 2: Citrate => Isocitrate. Citrate <=> cis-Aconitate + H2O (R01325, EC 4.2.1.3). Catalysed by aconitate hydratase 2 / 2-methylisocitrate dehydratase: KYG33_13315. Then: Isocitrate <=> cis-Aconitate + H2O (R01900, EC 4.2.1.3). Catalysed by aconitate hydratase 2 / 2-methylisocitrate dehydratase: KYG33_13315. Alternatively: Citrate <=> Isocitrate (R01324, EC 4.2.1.3). Catalysed by aconitate hydratase 2 / 2-methylisocitrate dehydratase: KYG33_13315.
Step 3: Isocitrate => 2-Oxoglutarate. Reaction R01899 then R00268 or R00267 or R00709.

[Reaction sequence 6 (genes listed for only part of it)]
Step 1: L-Aspartate => 4-Phospho-L-aspartate. ATP + L-Aspartate <=> ADP + 4-Phospho-L-aspartate (R00480, EC 2.7.2.4). Catalysed by bifunctional aspartokinase / homoserine dehydrogenase 1: thrA (KYG33_11000).
Step 2: 4-Phospho-L-aspartate => L-Aspartate 4-semialdehyde. Reaction R02291.
Step 3: L-Aspartate 4-semialdehyde => L-Homoserine. L-Homoserine + NAD+ <=> L-Aspartate 4-semialdehyde + NADH + H+ (R01773, EC 1.1.1.3). Catalysed by bifunctional aspartokinase / homoserine dehydrogenase 1: thrA. Alternatively: L-Homoserine + NADP+ <=> L-Aspartate 4-semialdehyde + NADPH + H+ (R01775, EC 1.1.1.3). Catalysed by bifunctional aspartokinase / homoserine dehydrogenase 1: thrA.
Step 4: L-Homoserine => O-Succinyl-L-homoserine. Reaction R01777.
Step 5: O-Succinyl-L-homoserine => L-Cystathionine. Reaction R03260.
Step 6: From the product of step 3: L-Homoserine => O-Phospho-L-homoserine. Reaction R01771.
Step 7: O-Phospho-L-homoserine => L-Cystathionine. Reaction R13363.
Step 8: L-Cystathionine => L-Homocysteine. L-Cystathionine + H2O <=> L-Homocysteine + Ammonia + Pyruvate (R01286, EC 4.4.1.13). Catalysed by cysteine-S-conjugate beta-lyase: KYG33_07215.
Step 9: L-Homocysteine => L-Methionine. 5-Methyltetrahydrofolate + L-Homocysteine <=> Tetrahydrofolate + L-Methionine (R00946, EC 2.1.1.13). Catalysed by 5-methyltetrahydrofolate--homocysteine methyltransferase: metH (KYG33_17395). Alternatively: 5-Methyltetrahydropteroyltri-L-glutamate + L-Homocysteine <=> Tetrahydropteroyltri-L-glutamate + L-Methionine (R04405, EC 2.1.1.14). Catalysed by 5-methyltetrahydropteroyltriglutamate--homocysteine methyltransferase: metE (KYG33_01585).

[Reaction sequence 7 (genes listed for only part of it)]
Step 1: L-Aspartate => 4-Phospho-L-aspartate. Reaction R00480 (thrA), as in step 1 of reaction sequence 6.
Step 2: 4-Phospho-L-aspartate => L-Aspartate 4-semialdehyde. Reaction R02291.
Step 3: L-Aspartate 4-semialdehyde => (2S,4S)-4-Hydroxy-2,3,4,5-tetrahydrodipicolinate. Reaction R10147.
Step 4: (2S,4S)-4-Hydroxy-2,3,4,5-tetrahydrodipicolinate => 2,3,4,5-Tetrahydrodipicolinate. 2,3,4,5-Tetrahydrodipicolinate + NAD+ + H2O <=> (2S,4S)-4-Hydroxy-2,3,4,5-tetrahydrodipicolinate + NADH + H+ (R04198, EC 1.17.1.8). Catalysed by 4-hydroxy-tetrahydrodipicolinate reductase: dapB (KYG33_20455). Alternatively: 2,3,4,5-Tetrahydrodipicolinate + NADP+ + H2O <=> (2S,4S)-4-Hydroxy-2,3,4,5-tetrahydrodipicolinate + NADPH + H+ (R04199, EC 1.17.1.8). Catalysed by 4-hydroxy-tetrahydrodipicolinate reductase: dapB.
Step 5: 2,3,4,5-Tetrahydrodipicolinate => LL-2,6-Diaminoheptanedioate. Reaction R07613.
Step 6: LL-2,6-Diaminoheptanedioate <=> meso-2,6-Diaminoheptanedioate (R02735, EC 5.1.1.7). Catalysed by diaminopimelate epimerase: dapF (KYG33_00270).
Step 7: meso-2,6-Diaminoheptanedioate => L-Lysine. meso-2,6-Diaminoheptanedioate <=> L-Lysine + CO2 (R00451, EC 4.1.1.20). Catalysed by diaminopimelate decarboxylase: lysA (KYG33_13855).

[Reaction sequence 8]
Step 1: Chorismate <=> Prephenate (R01715, EC 5.4.99.5). Catalysed by chorismate mutase: KYG33_01715.
Step 2: Prephenate => Phenylpyruvate. Prephenate <=> Phenylpyruvate + H2O + CO2 (R01373, EC 4.2.1.51). Catalysed by prephenate dehydratase: pheA (KYG33_22395).
Step 3: Phenylpyruvate => L-Phenylalanine. L-Phenylalanine + 2-Oxoglutarate <=> Phenylpyruvate + L-Glutamate (R00694, EC 2.6.1.9). Catalysed by histidinol-phosphate aminotransferase: hisC.

[Reaction sequence 9 (genes listed for only part of it)]
Step 1: Pyruvate => (R)-2-Methylmalate. Reaction R07399.
Step 2: (R)-2-Methylmalate => 2-Methylmaleate. (R)-2-Methylmalate <=> 2-Methylmaleate + H2O (R03896, EC 4.2.1.35). Catalysed by 3-isopropylmalate/(R)-2-methylmalate dehydratase large subunit: leuC (KYG33_03215); 3-isopropylmalate/(R)-2-methylmalate dehydratase small subunit: leuD (KYG33_03220).
Step 3: 2-Methylmaleate => D-erythro-3-Methylmalate. 2-Methylmaleate + H2O <=> D-erythro-3-Methylmalate (R03898, EC 4.2.1.35). Catalysed by 3-isopropylmalate/(R)-2-methylmalate dehydratase large subunit: leuC; 3-isopropylmalate/(R)-2-methylmalate dehydratase small subunit: leuD.
Step 4: D-erythro-3-Methylmalate => 2-Oxobutanoate. 2-Oxobutanoate + CO2 + NADH + H+ <=> D-erythro-3-Methylmalate + NAD+ (R00994, EC 1.1.1.85). Catalysed by 3-isopropylmalate dehydrogenase: leuB (KYG33_03225).

[Reaction sequence 10 (genes listed for only part of it)]
Step 1: D-Ribulose 5-phosphate + Formaldehyde <=> D-arabino-Hex-3-ulose 6-phosphate. Reaction R05338.
Step 2: D-arabino-Hex-3-ulose 6-phosphate <=> D-Fructose 6-phosphate. Reaction R05339.
Step 3: D-Fructose 6-phosphate <=> D-Fructose 1,6-bisphosphate. ATP + D-Fructose 6-phosphate <=> ADP + D-Fructose 1,6-bisphosphate (R00756, EC 2.7.1.11). Catalysed by 6-phosphofructokinase 1: pfkA (KYG33_11245).
Step 4: D-Fructose 1,6-bisphosphate <=> D-Glyceraldehyde 3-phosphate. D-Fructose 1,6-bisphosphate <=> Glycerone phosphate + D-Glyceraldehyde 3-phosphate (R01068, EC 4.1.2.13). Catalysed by fructose-bisphosphate aldolase, class II: fbaA (KYG33_15020).

[Further reactions]
- N-Acetyl-L-glutamate => N-Acetyl-L-glutamate 5-phosphate. ATP + N-Acetyl-L-glutamate <=> ADP + N-Acetyl-L-glutamate 5-phosphate (R02649, EC 2.7.2.8). Catalysed by acetylglutamate kinase: argB (KYG33_00440).
- N-Acetyl-L-glutamate 5-phosphate => N-Acetyl-L-glutamate 5-semialdehyde. N-Acetyl-L-glutamate 5-semialdehyde + Orthophosphate + NADP+ <=> N-Acetyl-L-glutamate 5-phosphate + NADPH + H+ (R03443, EC 1.2.1.38). Catalysed by N-acetyl-gamma-glutamyl-phosphate reductase: argC (KYG33_00425).
- N-(L-Arginino)succinate => L-Arginine + Fumarate. N-(L-Arginino)succinate <=> Fumarate + L-Arginine (R01086, EC 4.3.2.1). Catalysed by argininosuccinate lyase: argH (KYG33_00450).
- 2-Dehydro-3-deoxy-D-arabino-heptonate 7-phosphate => 3-Dehydroquinate. 2-Dehydro-3-deoxy-D-arabino-heptonate 7-phosphate <=> 3-Dehydroquinate + Orthophosphate (R03083, EC 4.2.3.4). Catalysed by 3-dehydroquinate synthase: aroB (KYG33_03335).
- 5-O-(1-Carboxyvinyl)-3-phosphoshikimate => Chorismate. 5-O-(1-Carboxyvinyl)-3-phosphoshikimate <=> Chorismate + Orthophosphate (R01714, EC 4.2.3.5). Catalysed by chorismate synthase: aroC (KYG33_11060).
- L-Threonine => 2-Oxobutanoate. L-Threonine <=> 2-Oxobutanoate + Ammonia (R00996, EC 4.3.1.19). Catalysed by threonine dehydratase: ilvA (KYG33_21350).
- L-Methionine => S-Adenosyl-L-methionine. Orthophosphate + Diphosphate + S-Adenosyl-L-methionine <=> ATP + L-Methionine + H2O (R00177, EC 2.5.1.6). Catalysed by S-adenosylmethionine synthetase: metK (KYG33_13235).
- L-Cystathionine => L-Cysteine. L-Cystathionine + H2O <=> L-Cysteine + Ammonia + 2-Oxobutanoate (R01001, EC 4.4.1.1). Catalysed by cystathionine gamma-lyase: KYG33_09310.
- 1-(2-Carboxyphenylamino)-1-deoxy-D-ribulose 5-phosphate => Indoleglycerol phosphate. 1-(2-Carboxyphenylamino)-1-deoxy-D-ribulose 5-phosphate <=> Indoleglycerol phosphate + CO2 + H2O (R03508, EC 4.1.1.48). Catalysed by indole-3-glycerol phosphate synthase: trpC (KYG33_22115).
- Indoleglycerol phosphate => L-Tryptophan. L-Serine + Indoleglycerol phosphate <=> L-Tryptophan + D-Glyceraldehyde 3-phosphate + H2O (R02722, EC 4.2.1.20). Catalysed by tryptophan synthase alpha chain: trpA (KYG33_22090).
- O-Phospho-L-homoserine => L-Threonine. O-Phospho-L-homoserine + H2O <=> L-Threonine + Orthophosphate (R01466, EC 4.2.3.1). Catalysed by threonine synthase: thrC (KYG33_11010).
- (S)-1-Pyrroline-5-carboxylate => L-Proline. L-Proline + NADP+ <=> (S)-1-Pyrroline-5-carboxylate + NADPH + H+ (R01251, EC 1.5.1.2). Catalysed by pyrroline-5-carboxylate reductase: proC (KYG33_10760).
- 3-Phosphonooxypyruvate <=> O-Phospho-L-serine. O-Phospho-L-serine + 2-Oxoglutarate <=> 3-Phosphonooxypyruvate + L-Glutamate (R04173, EC 2.6.1.52). Catalysed by phosphoserine aminotransferase: serC (KYG33_01835).
- 3-(4-Hydroxyphenyl)pyruvate => L-Tyrosine. L-Tyrosine + 2-Oxoglutarate <=> 3-(4-Hydroxyphenyl)pyruvate + L-Glutamate (R00734, EC 2.6.1.9). Catalysed by histidinol-phosphate aminotransferase: hisC.
- L-Arogenate => L-Phenylalanine. L-Arogenate <=> L-Phenylalanine + H2O + CO2 (R00691, EC 4.2.1.51). Catalysed by prephenate dehydratase: pheA.
- O-Acetyl-L-serine + Hydrogen sulfide => L-Cysteine. O-Acetyl-L-serine + Hydrogen sulfide <=> L-Cysteine + Acetate (R00897, EC 2.5.1.47). Catalysed by cysteine synthase: cysK (KYG33_03970).
- alpha-Isopropylmalate => (2R,3S)-3-Isopropylmalate. (2R,3S)-3-Isopropylmalate <=> alpha-Isopropylmalate (R10170, EC 4.2.1.33). Catalysed by 3-isopropylmalate/(R)-2-methylmalate dehydratase large subunit: leuC; 3-isopropylmalate/(R)-2-methylmalate dehydratase small subunit: leuD.
- (2R,3S)-3-Isopropylmalate => 4-Methyl-2-oxopentanoate. (2R,3S)-3-Isopropylmalate + NAD+ <=> 4-Methyl-2-oxopentanoate + CO2 + NADH + H+ (R10052, EC 1.1.1.85). Catalysed by 3-isopropylmalate dehydrogenase: leuB.
- L-Aspartate => L-Asparagine. ATP + L-Aspartate + L-Glutamine + H2O <=> AMP + Diphosphate + L-Asparagine + L-Glutamate (R00578, EC 6.3.5.4). Catalysed by asparagine synthase (glutamine-hydrolysing): asnB (KYG33_09895), asnB (KYG33_13470), asnB (KYG33_19525).
- L-Serine => Pyruvate. L-Serine <=> Pyruvate + Ammonia (R00220, EC 4.3.1.19). Catalysed by threonine dehydratase: ilvA.
- (S)-1-Pyrroline-5-carboxylate => L-Proline. L-Proline + NAD+ <=> (S)-1-Pyrroline-5-carboxylate + NADH + H+ (R01248, EC 1.5.1.2). Catalysed by pyrroline-5-carboxylate reductase: proC.
- O-Phospho-L-serine => L-Cysteine. O-Phospho-L-serine + Hydrogen sulfide <=> L-Cysteine + Orthophosphate (R07274, EC 2.5.1.47). Catalysed by cysteine synthase: cysK.
- L-Histidinol => L-Histidine. L-Histidinol + 2 NAD+ + H2O <=> L-Histidine + 2 NADH + 2 H+ (R01158, EC 1.1.1.23). Catalysed by histidinol dehydrogenase: hisD.

The pathway described above: Biosynthesis of amino acids - Chryseobacterium sp. D764
KEGG pathway chrd01230
Class: Pathway map

[Modules complete in this genome]
- Valine/isoleucine biosynthesis, pyruvate => valine / 2-oxobutanoate => isoleucine (M00019)
- Cysteine biosynthesis, serine => cysteine (M00021)
- Tryptophan biosynthesis, chorismate => tryptophan (M00023)
- Histidine biosynthesis, PRPP => histidine (M00026)
- Citrate cycle, first carbon oxidation, oxaloacetate => 2-oxoglutarate (M00010)
- Glycolysis, core module involving three-carbon compounds (M00002)
- Pentose phosphate pathway, non-oxidative phase, fructose-6P => ribose-5P (M00007)
- Isoleucine biosynthesis, threonine => 2-oxobutanoate => isoleucine (M00570)
- Leucine biosynthesis, 2-oxoisovalerate => 2-oxoisocaproate (M00432)
